LPS Biosynthesis - cmpkdo in Helicobacter pylori 26695
Subsystem of iIT341 (SBRG/bigg_models), a genome-scale metabolic model of Helicobacter pylori 26695. It holds 3 reactions and 2 genes.

1. 3-deoxy -D-manno-octulosonic -acid 8-phosphate synthase, EC 2.5.1.55
   Phosphoenolpyruvate + H2O + D-Arabinose 5-phosphate => Phosphate + 3-Deoxy-D-manno-octulosonate 8-phosphate  (cytosol)
   Genes: HP0003

2. 3-deoxy-manno-octulosonate-8-phosphatase, EC 3.1.3.45
   3-Deoxy-D-manno-octulosonate 8-phosphate + H2O => 3-Deoxy-D-manno-2-octulosonate + Phosphate  (cytosol)

3. KDOCT
   CTP + 3-Deoxy-D-manno-2-octulosonate => Diphosphate + CMP-3-deoxy-D-manno-octulosonate  (cytosol)
   Genes: HP0230